A KEGG organism pathway
Organism: Burkholderia cenocepacia J2315 (Prokaryotes > Bacteria > Betaproteobacteria > Burkholderia)
Genes are placed on KEGG's reference pathway by orthology. The organism may not use every step.

Reaction sequence 1:
1. Choline => Betaine aldehyde. Choline + Acceptor <=> Betaine aldehyde + Reduced acceptor (R01025, EC 1.1.99.1). Catalysed by choline dehydrogenase: betA (BCAM2343).
2. Betaine aldehyde => Betaine. Betaine aldehyde + NAD+ + H2O <=> Betaine + NADH + 2 H+ (R02565, EC 1.2.1.8). Catalysed by betaine-aldehyde dehydrogenase: BCAM0415, betB (BCAM2342). Alternatively: Betaine aldehyde + NADP+ + H2O <=> Betaine + NADPH + 2 H+ (R02566, EC 1.2.1.8). Catalysed by betaine-aldehyde dehydrogenase: BCAM0415, betB.

Reaction sequence 2 (genes listed for only part of it):
1. Tetrahydrofolate <=> 5,10-Methylenetetrahydrofolate. 5,10-Methylenetetrahydrofolate + Glycine + H2O <=> Tetrahydrofolate + L-Serine (R00945, EC 2.1.2.1). Catalysed by glycine hydroxymethyltransferase: glyA (BCAL3197), glyA (BCAM2326).
2. 5,10-Methylenetetrahydrofolate <=> 5,10-Methenyltetrahydrofolate. 5,10-Methylenetetrahydrofolate + NADP+ <=> 5,10-Methenyltetrahydrofolate + NADPH (R01220, EC 1.5.1.5). Catalysed by methylenetetrahydrofolate dehydrogenase (NADP+) / methenyltetrahydrofolate cyclohydrolase: folD (BCAL2212).
3. 5,10-Methenyltetrahydrofolate <=> 10-Formyltetrahydrofolate. 5,10-Methenyltetrahydrofolate + H2O <=> 10-Formyltetrahydrofolate + H+ (R01655, EC 3.5.4.9). Catalysed by methylenetetrahydrofolate dehydrogenase (NADP+) / methenyltetrahydrofolate cyclohydrolase: folD.
4. 10-Formyltetrahydrofolate <=> Tetrahydrofolate. Reaction R00943. No gene is listed for this step.

Reaction sequence 3 (genes listed for only part of it):
1. L-Methionine => S-Adenosyl-L-methionine. Orthophosphate + Diphosphate + S-Adenosyl-L-methionine <=> ATP + L-Methionine + H2O (R00177, EC 2.5.1.6). Catalysed by S-adenosylmethionine synthetase: metK (BCAL0509).
2. S-Adenosyl-L-methionine => S-Adenosyl-L-homocysteine. Reaction R04858. No gene is listed for this step.
3. S-Adenosyl-L-homocysteine => L-Homocysteine. S-Adenosyl-L-homocysteine + H2O <=> Adenosine + L-Homocysteine (R00192, EC 3.13.2.1). Catalysed by adenosylhomocysteinase: ahcY (BCAL0145).
4. L-Serine + L-Homocysteine => L-Cystathionine. Reaction R01290. No gene is listed for this step.

Further reactions:
- 5-Methyltetrahydrofolate <=> Tetrahydrofolate. 5-Methyltetrahydrofolate + L-Homocysteine <=> Tetrahydrofolate + L-Methionine (R00946, EC 2.1.1.13). Catalysed by 5-methyltetrahydrofolate--homocysteine methyltransferase: metH1 (BCAL0681), metH2 (BCAL0682).
- Tetrahydrofolate <=> 5,10-Methylenetetrahydrofolate. [Protein]-S8-aminomethyldihydrolipoyllysine + Tetrahydrofolate <=> Dihydrolipoylprotein + 5,10-Methylenetetrahydrofolate + Ammonia (R04125, EC 2.1.2.10). Catalysed by glycine cleavage system T protein (aminomethyltransferase): gcvT (BCAL0075).
- 5,10-Methylenetetrahydrofolate <=> Dihydrofolate. dUMP + 5,10-Methylenetetrahydrofolate <=> Dihydrofolate + dTMP (R02101, EC 2.1.1.45). Catalysed by thymidylate synthase: BCAL2912.
- Dihydrofolate <=> Tetrahydrofolate. Tetrahydrofolate + NAD+ <=> Dihydrofolate + NADH + H+ (R00936, EC 1.5.1.3). Catalysed by dihydrofolate reductase: dfrA (BCAL2915).
- Dihydrofolate <=> Tetrahydrofolate. Tetrahydrofolate + NADP+ <=> Dihydrofolate + NADPH + H+ (R00939, EC 1.5.1.3). Catalysed by dihydrofolate reductase: dfrA.
- 5,10-Methylenetetrahydrofolate => 5-Methyltetrahydrofolate. 5-Methyltetrahydrofolate + NAD+ <=> 5,10-Methylenetetrahydrofolate + NADH + H+ (R07168, EC 1.5.1.54). Catalysed by methylenetetrahydrofolate reductase (NADH): metF (BCAL0147).
- 5,10-Methenyltetrahydrofolate => Folinic acid. Folinic acid <=> 5,10-Methenyltetrahydrofolate + H2O (R02300, EC 2.1.2.10). Catalysed by glycine cleavage system T protein (aminomethyltransferase): gcvT.
- Folinic acid => 5,10-Methenyltetrahydrofolate. ATP + Folinic acid + H+ <=> ADP + Orthophosphate + 5,10-Methenyltetrahydrofolate (R02301, EC 6.3.3.2). Catalysed by 5-formyltetrahydrofolate cyclo-ligase: BCAL0554.
- 5,10-Methenyltetrahydrofolate => Tetrahydrofolate. 5'-Phosphoribosylglycinamide + 5,10-Methenyltetrahydrofolate + H2O <=> 5'-Phosphoribosyl-N-formylglycinamide + Tetrahydrofolate (R04326, EC 2.1.2.2). Catalysed by phosphoribosylglycinamide formyltransferase 1: purN (BCAL2722).
- 10-Formyltetrahydrofolate => Tetrahydrofolate. 10-Formyltetrahydrofolate + H2O <=> Formate + Tetrahydrofolate (R00944, EC 3.5.1.10). Catalysed by formyltetrahydrofolate deformylase: BCAL0823, purU (BCAM2315).
- 10-Formyltetrahydrofolate <=> Tetrahydrofolate. 10-Formyltetrahydrofolate + 5'-Phosphoribosylglycinamide <=> Tetrahydrofolate + 5'-Phosphoribosyl-N-formylglycinamide (R04325, EC 2.1.2.2). Catalysed by phosphoribosylglycinamide formyltransferase 1: purN.
- 10-Formyltetrahydrofolate <=> Tetrahydrofolate. 10-Formyltetrahydrofolate + 1-(5'-Phosphoribosyl)-5-amino-4-imidazolecarboxamide <=> Tetrahydrofolate + 1-(5'-Phosphoribosyl)-5-formamido-4-imidazolecarboxamide (R04560, EC 2.1.2.3). Catalysed by phosphoribosylaminoimidazolecarboxamide formyltransferase / IMP cyclohydrolase: purH (BCAL3336).
- Folate => Tetrahydrofolate. Tetrahydrofolate + 2 NAD+ <=> Folate + 2 NADH + 2 H+ (R00937, EC 1.5.1.3). Catalysed by dihydrofolate reductase: dfrA.
- Folate => Tetrahydrofolate. Tetrahydrofolate + 2 NADP+ <=> Folate + 2 NADPH + 2 H+ (R00940, EC 1.5.1.3). Catalysed by dihydrofolate reductase: dfrA.
- Folate <=> Dihydrofolate. Dihydrofolate + NAD+ <=> Folate + NADH + H+ (R02235, EC 1.5.1.3). Catalysed by dihydrofolate reductase: dfrA.
- Folate <=> Dihydrofolate. Dihydrofolate + NADP+ <=> Folate + NADPH + H+ (R02236, EC 1.5.1.3). Catalysed by dihydrofolate reductase: dfrA.

Other genes on the map:
- gcvP (BCAL0073): glycine dehydrogenase [decarboxylating] [K00281; EC 1.4.4.2]
- lpdV (BCAL1215): dihydrolipoamide dehydrogenase [K00382; EC 1.8.1.4]
- odhL (BCAL1517): dihydrolipoamide dehydrogenase [K00382; EC 1.8.1.4]
- BCAL2207: putative dihydrolipoamide dehydrogenase [K00382; EC 1.8.1.4]
- gcvH (BCAL0074): glycine cleavage system H protein [K02437]

The pathway described above: One carbon pool by folate - Burkholderia cenocepacia J2315
KEGG pathway bcj00670
Class: Metabolism > Metabolism of cofactors and vitamins

Modules complete in this genome:
- Tetrahydrofolate biosynthesis, GTP => THF (M00126)
- Betaine biosynthesis, choline => betaine (M00555)
- Glycine cleavage system (M00621)
